modelSCE_Inulinase (edkerk/pcSecYeastSpecies): Reactions with no subsystem (part 74 of 128)
Organism: Saccharomyces cerevisiae S288C
21267 reactions and 874 genes.

- YGR065C_translocate_2 → YGR065C_translocate_3 in the cytoplasm. YGR065C_Post_translation_PSTA_sec_SEC61SEC63C_complex, no gene assigned.
- YGR087C_peptide → YGR087C_folding in the cytoplasm. YGR087C folding into c, no gene assigned.
- YGR087C_folding → YGR087C_misfolding in the cytoplasm. YGR087C Misfolding, no gene assigned.
- YGR087C_misfolding → YGR087C_subunit in the cytoplasm. YGR087C Misfolding, no gene assigned.
- 731 H2O + 731 ATP + YGR087C_subunit → 731 H+ + 731 phosphate + 32 L-glutamate + 6 L-methionine + 45 L-alanine + 23 L-glutamine + 731 ADP + 28 L-aspartate + 42 L-glycine + 12 L-arginine + 28 L-asparagine + 38 L-serine + L-cysteine + 12 L-histidine + 38 L-isoleucine + 26 L-proline + 40 L-threonine + 7 L-tryptophan + 17 L-tyrosine + 64 L-leucine + 39 L-lysine + 24 L-phenylalanine + 42 L-valine in the cytoplasm. r_YGR087C_subunit_degradation, no gene assigned.
- YGR088W_peptide → YGR088W_folding in the cytoplasm. YGR088W folding into c, no gene assigned.
- YGR088W_folding → YGR088W_misfolding in the cytoplasm. YGR088W Misfolding, no gene assigned.
- YGR088W_misfolding → YGR088W_subunit in the cytoplasm. YGR088W Misfolding, no gene assigned.
- 730 H2O + 730 ATP + YGR088W_subunit → 730 H+ + 730 phosphate + 35 L-glutamate + 7 L-methionine + 26 L-alanine + 33 L-glutamine + 730 ADP + 34 L-aspartate + 34 L-glycine + 23 L-arginine + 34 L-asparagine + 35 L-serine + 9 L-cysteine + 16 L-histidine + 23 L-isoleucine + 36 L-proline + 32 L-threonine + 7 L-tryptophan + 32 L-tyrosine + 37 L-leucine + 38 L-lysine + 34 L-phenylalanine + 38 L-valine in the cytoplasm. r_YGR088W_subunit_degradation, no gene assigned.
- YGR094W_peptide → YGR094W_folding in the cytoplasm. YGR094W folding into c, no gene assigned.
- YGR094W_folding → YGR094W_misfolding in the cytoplasm. YGR094W Misfolding, no gene assigned.
- YGR094W_misfolding → YGR094W_subunit in the cytoplasm. YGR094W Misfolding, no gene assigned.
- 1435 H2O + 1435 ATP + YGR094W_subunit → 1435 H+ + 1435 phosphate + 92 L-glutamate + 17 L-methionine + 71 L-alanine + 33 L-glutamine + 1435 ADP + 69 L-aspartate + 59 L-glycine + 42 L-arginine + 49 L-asparagine + 67 L-serine + 13 L-cysteine + 24 L-histidine + 74 L-isoleucine + 52 L-proline + 62 L-threonine + 25 L-tryptophan + 35 L-tyrosine + 96 L-leucine + 113 L-lysine + 43 L-phenylalanine + 69 L-valine in the cytoplasm. r_YGR094W_subunit_degradation, no gene assigned.
- YGR121C_peptide → YGR121C_translocate_1 in the cytoplasm. YGR121C signal peptide recognition, no gene assigned.
- YGR121C_translocate_1 → YGR121C_translocate_2 in the cytoplasm. YGR121C signal peptide recognition, no gene assigned.
- 2 H2O + 2 GTP + YGR121C_translocate_2 → H+ + 2 phosphate + 2 GDP + YGR121C_translocate_3 in the cytoplasm. Biding of YGR121C-SRPC-SRC to the translocator SEC61C SRCPC and SRC dissociation, no gene assigned.
- 2 H2O + 2 GTP + YGR121C_translocate_2 → H+ + 2 phosphate + 2 GDP + YGR121C_translocate_3 in the cytoplasm. Biding of YGR121C-SRPC-SRC to the translocator SEC61C alternative SRCPC and SRC dissociation, no gene assigned.
- YGR124W_peptide → YGR124W_folding in the cytoplasm. YGR124W folding into c, no gene assigned.
- YGR124W_folding → YGR124W_misfolding in the cytoplasm. YGR124W Misfolding, no gene assigned.
- YGR124W_misfolding → YGR124W_subunit in the cytoplasm. YGR124W Misfolding, no gene assigned.
- 743 H2O + 743 ATP + YGR124W_subunit → 743 H+ + 743 phosphate + 36 L-glutamate + 15 L-methionine + 53 L-alanine + 16 L-glutamine + 743 ADP + 49 L-aspartate + 34 L-glycine + 28 L-arginine + 15 L-asparagine + 36 L-serine + 9 L-cysteine + 20 L-histidine + 38 L-isoleucine + 29 L-proline + 27 L-threonine + 11 L-tryptophan + 22 L-tyrosine + 45 L-leucine + 38 L-lysine + 25 L-phenylalanine + 27 L-valine in the cytoplasm. r_YGR124W_subunit_degradation, no gene assigned.
- YGR138C_peptide → YGR138C_translocate_1 in the cytoplasm. YGR138C_Post_translation_PSTA_sec_RAC_complex, no gene assigned.
- H2O + ATP + YGR138C_translocate_1 → H+ + phosphate + ADP + YGR138C_translocate_2 in the cytoplasm. YGR138C_Post_translation_PSTA_sec_Ssa1_Ydj1_Snl1_complex, no gene assigned.
- YGR138C_translocate_2 → YGR138C_translocate_3 in the cytoplasm. YGR138C_Post_translation_PSTA_sec_SEC61SEC63C_complex, no gene assigned.
- YGR143W_peptide → YGR143W_translocate_1 in the cytoplasm. YGR143W signal peptide recognition, no gene assigned.
- YGR143W_translocate_1 → YGR143W_translocate_2 in the cytoplasm. YGR143W signal peptide recognition, no gene assigned.
- 2 H2O + 2 GTP + YGR143W_translocate_2 → H+ + 2 phosphate + 2 GDP + YGR143W_translocate_3 in the cytoplasm. Biding of YGR143W-SRPC-SRC to the translocator SEC61C SRCPC and SRC dissociation, no gene assigned.
- 2 H2O + 2 GTP + YGR143W_translocate_2 → H+ + 2 phosphate + 2 GDP + YGR143W_translocate_3 in the cytoplasm. Biding of YGR143W-SRPC-SRC to the translocator SEC61C alternative SRCPC and SRC dissociation, no gene assigned.
- YGR147C_peptide → YGR147C_folding in the cytoplasm. YGR147C folding into c, no gene assigned.
- YGR147C_folding → YGR147C_misfolding in the cytoplasm. YGR147C Misfolding, no gene assigned.
- YGR147C_misfolding → YGR147C_subunit in the cytoplasm. YGR147C Misfolding, no gene assigned.
- 374 H2O + 374 ATP + YGR147C_subunit → 374 H+ + 374 phosphate + 15 L-glutamate + 10 L-methionine + 16 L-alanine + 12 L-glutamine + 374 ADP + 13 L-aspartate + 18 L-glycine + 19 L-arginine + 10 L-asparagine + 21 L-serine + 4 L-cysteine + 6 L-histidine + 19 L-isoleucine + 12 L-proline + 13 L-threonine + 3 L-tryptophan + 7 L-tyrosine + 28 L-leucine + 32 L-lysine + 13 L-phenylalanine + 18 L-valine in the cytoplasm. r_YGR147C_subunit_degradation, no gene assigned.
- YGR155W_peptide → YGR155W_folding in the cytoplasm. YGR155W folding into c, no gene assigned.
- YGR155W_folding → YGR155W_misfolding in the cytoplasm. YGR155W Misfolding, no gene assigned.
- YGR155W_misfolding → YGR155W_subunit in the cytoplasm. YGR155W Misfolding, no gene assigned.
- 659 H2O + 659 ATP + YGR155W_subunit → 659 H+ + 659 phosphate + 30 L-glutamate + 7 L-methionine + 33 L-alanine + 12 L-glutamine + 659 ADP + 39 L-aspartate + 35 L-glycine + 15 L-arginine + 31 L-asparagine + 38 L-serine + L-cysteine + 7 L-histidine + 39 L-isoleucine + 20 L-proline + 28 L-threonine + 4 L-tryptophan + 16 L-tyrosine + 51 L-leucine + 51 L-lysine + 17 L-phenylalanine + 34 L-valine in the cytoplasm. r_YGR155W_subunit_degradation, no gene assigned.
- YGR157W_peptide → YGR157W_translocate_1 in the cytoplasm. YGR157W_Post_translation_PSTA_sec_RAC_complex, no gene assigned.
- H2O + ATP + YGR157W_translocate_1 → H+ + phosphate + ADP + YGR157W_translocate_2 in the cytoplasm. YGR157W_Post_translation_PSTA_sec_Ssa1_Ydj1_Snl1_complex, no gene assigned.
- YGR157W_translocate_2 → YGR157W_translocate_3 in the cytoplasm. YGR157W_Post_translation_PSTA_sec_SEC61SEC63C_complex, no gene assigned.
- YGR170W_peptide → YGR170W_translocate_1 in the cytoplasm. YGR170W_Post_translation_PSTA_sec_RAC_complex, no gene assigned.
- H2O + ATP + YGR170W_translocate_1 → H+ + phosphate + ADP + YGR170W_translocate_2 in the cytoplasm. YGR170W_Post_translation_PSTA_sec_Ssa1_Ydj1_Snl1_complex, no gene assigned.
- YGR170W_translocate_2 → YGR170W_translocate_3 in the cytoplasm. YGR170W_Post_translation_PSTA_sec_SEC61SEC63C_complex, no gene assigned.
- YGR175C_peptide → YGR175C_translocate_1 in the cytoplasm. YGR175C_Post_translation_PSTA_sec_RAC_complex, no gene assigned.
- H2O + ATP + YGR175C_translocate_1 → H+ + phosphate + ADP + YGR175C_translocate_2 in the cytoplasm. YGR175C_Post_translation_PSTA_sec_Ssa1_Ydj1_Snl1_complex, no gene assigned.
- YGR175C_translocate_2 → YGR175C_translocate_3 in the cytoplasm. YGR175C_Post_translation_PSTA_sec_SEC61SEC63C_complex, no gene assigned.
- YGR177C_peptide → YGR177C_folding in the cytoplasm. YGR177C folding into c, no gene assigned.
- YGR177C_folding → YGR177C_misfolding in the cytoplasm. YGR177C Misfolding, no gene assigned.
- YGR177C_misfolding → YGR177C_subunit in the cytoplasm. YGR177C Misfolding, no gene assigned.
- 695 H2O + 695 ATP + YGR177C_subunit → 695 H+ + 695 phosphate + 35 L-glutamate + 10 L-methionine + 22 L-alanine + 19 L-glutamine + 695 ADP + 36 L-aspartate + 29 L-glycine + 23 L-arginine + 30 L-asparagine + 41 L-serine + 8 L-cysteine + 16 L-histidine + 35 L-isoleucine + 21 L-proline + 26 L-threonine + 4 L-tryptophan + 33 L-tyrosine + 54 L-leucine + 33 L-lysine + 34 L-phenylalanine + 27 L-valine in the cytoplasm. r_YGR177C_subunit_degradation, no gene assigned.
- YGR185C_peptide → YGR185C_folding in the cytoplasm. YGR185C folding into c, no gene assigned.
- YGR185C_folding → YGR185C_misfolding in the cytoplasm. YGR185C Misfolding, no gene assigned.
- YGR185C_misfolding → YGR185C_subunit in the cytoplasm. YGR185C Misfolding, no gene assigned.
- 512 H2O + 512 ATP + YGR185C_subunit → 512 H+ + 512 phosphate + 30 L-glutamate + 10 L-methionine + 31 L-alanine + 17 L-glutamine + 512 ADP + 18 L-aspartate + 23 L-glycine + 10 L-arginine + 21 L-asparagine + 19 L-serine + 4 L-cysteine + 5 L-histidine + 21 L-isoleucine + 26 L-proline + 17 L-threonine + L-tryptophan + 13 L-tyrosine + 41 L-leucine + 42 L-lysine + 20 L-phenylalanine + 26 L-valine in the cytoplasm. r_YGR185C_subunit_degradation, no gene assigned.
- YGR191W_peptide → YGR191W_translocate_1 in the cytoplasm. YGR191W_Post_translation_PSTA_sec_RAC_complex, no gene assigned.
- H2O + ATP + YGR191W_translocate_1 → H+ + phosphate + ADP + YGR191W_translocate_2 in the cytoplasm. YGR191W_Post_translation_PSTA_sec_Ssa1_Ydj1_Snl1_complex, no gene assigned.
- YGR191W_translocate_2 → YGR191W_translocate_3 in the cytoplasm. YGR191W_Post_translation_PSTA_sec_SEC61SEC63C_complex, no gene assigned.
- YGR192C_peptide → YGR192C_folding in the cytoplasm. YGR192C folding into c, no gene assigned.
- YGR192C_folding → YGR192C_misfolding in the cytoplasm. YGR192C Misfolding, no gene assigned.
- YGR192C_misfolding → YGR192C_subunit in the cytoplasm. YGR192C Misfolding, no gene assigned.
- 431 H2O + 431 ATP + YGR192C_subunit → 431 H+ + 431 phosphate + 15 L-glutamate + 8 L-methionine + 32 L-alanine + 5 L-glutamine + 431 ADP + 24 L-aspartate + 26 L-glycine + 11 L-arginine + 13 L-asparagine + 26 L-serine + 2 L-cysteine + 8 L-histidine + 19 L-isoleucine + 12 L-proline + 24 L-threonine + 3 L-tryptophan + 11 L-tyrosine + 21 L-leucine + 26 L-lysine + 10 L-phenylalanine + 37 L-valine in the cytoplasm. r_YGR192C_subunit_degradation, no gene assigned.
- YGR194C_peptide → YGR194C_folding in the cytoplasm. YGR194C folding into c, no gene assigned.
- YGR194C_folding → YGR194C_misfolding in the cytoplasm. YGR194C Misfolding, no gene assigned.
- YGR194C_misfolding → YGR194C_subunit in the cytoplasm. YGR194C Misfolding, no gene assigned.
- 780 H2O + 780 ATP + YGR194C_subunit → 780 H+ + 780 phosphate + 43 L-glutamate + 15 L-methionine + 33 L-alanine + 22 L-glutamine + 780 ADP + 34 L-aspartate + 26 L-glycine + 26 L-arginine + 36 L-asparagine + 50 L-serine + 15 L-cysteine + 16 L-histidine + 33 L-isoleucine + 25 L-proline + 31 L-threonine + 7 L-tryptophan + 22 L-tyrosine + 61 L-leucine + 46 L-lysine + 24 L-phenylalanine + 36 L-valine in the cytoplasm. r_YGR194C_subunit_degradation, no gene assigned.
- YGR202C_peptide → YGR202C_folding in the cytoplasm. YGR202C folding into c, no gene assigned.
- YGR202C_folding → YGR202C_misfolding in the cytoplasm. YGR202C Misfolding, no gene assigned.
- YGR202C_misfolding → YGR202C_subunit in the cytoplasm. YGR202C Misfolding, no gene assigned.
- 551 H2O + 551 ATP + YGR202C_subunit → 551 H+ + 551 phosphate + 34 L-glutamate + 5 L-methionine + 16 L-alanine + 17 L-glutamine + 551 ADP + 35 L-aspartate + 13 L-glycine + 28 L-arginine + 38 L-asparagine + 27 L-serine + 4 L-cysteine + 7 L-histidine + 17 L-isoleucine + 19 L-proline + 34 L-threonine + 3 L-tryptophan + 11 L-tyrosine + 37 L-leucine + 47 L-lysine + 19 L-phenylalanine + 14 L-valine in the cytoplasm. r_YGR202C_subunit_degradation, no gene assigned.
- YGR204W_peptide → YGR204W_folding in the cytoplasm. YGR204W folding into c, no gene assigned.
- YGR204W_folding → YGR204W_misfolding in the cytoplasm. YGR204W Misfolding, no gene assigned.
- YGR204W_misfolding → YGR204W_subunit in the cytoplasm. YGR204W Misfolding, no gene assigned.
- 1229 H2O + 1229 ATP + YGR204W_subunit → 1229 H+ + 1229 phosphate + 55 L-glutamate + 20 L-methionine + 91 L-alanine + 35 L-glutamine + 1229 ADP + 52 L-aspartate + 79 L-glycine + 41 L-arginine + 43 L-asparagine + 45 L-serine + 7 L-cysteine + 22 L-histidine + 72 L-isoleucine + 54 L-proline + 64 L-threonine + 2 L-tryptophan + 21 L-tyrosine + 77 L-leucine + 59 L-lysine + 32 L-phenylalanine + 76 L-valine in the cytoplasm. r_YGR204W_subunit_degradation, no gene assigned.
- YGR209C_peptide → YGR209C_translocate_1 in the cytoplasm. YGR209C_Post_translation_PSTA_sec_RAC_complex, no gene assigned.
- H2O + ATP + YGR209C_translocate_1 → H+ + phosphate + ADP + YGR209C_translocate_2 in the cytoplasm. YGR209C_Post_translation_PSTA_sec_Ssa1_Ydj1_Snl1_complex, no gene assigned.
- YGR209C_translocate_2 → YGR209C_translocate_3 in the cytoplasm. YGR209C_Post_translation_PSTA_sec_SEC61SEC63C_complex, no gene assigned.
- YGR216C_peptide → YGR216C_translocate_1 in the cytoplasm. YGR216C_Post_translation_PSTB_sec_Sgt2_Get4_Get5_complex, no gene assigned.
- H2O + ATP + YGR216C_translocate_1 → H+ + phosphate + ADP + YGR216C_translocate_2 in the cytoplasm. YGR216C_Post_translation_PSTB_sec_Get3_complex, no gene assigned.
- YGR227W_peptide → YGR227W_translocate_1 in the cytoplasm. YGR227W_Post_translation_PSTA_sec_RAC_complex, no gene assigned.
- H2O + ATP + YGR227W_translocate_1 → H+ + phosphate + ADP + YGR227W_translocate_2 in the cytoplasm. YGR227W_Post_translation_PSTA_sec_Ssa1_Ydj1_Snl1_complex, no gene assigned.
- YGR227W_translocate_2 → YGR227W_translocate_3 in the cytoplasm. YGR227W_Post_translation_PSTA_sec_SEC61SEC63C_complex, no gene assigned.
- YGR234W_peptide → YGR234W_folding in the cytoplasm. YGR234W folding into c, no gene assigned.
- YGR234W_folding → YGR234W_misfolding in the cytoplasm. YGR234W Misfolding, no gene assigned.
- YGR234W_misfolding → YGR234W_subunit in the cytoplasm. YGR234W Misfolding, no gene assigned.
- 518 H2O + 518 ATP + YGR234W_subunit → 518 H+ + 518 phosphate + 33 L-glutamate + 11 L-methionine + 39 L-alanine + 16 L-glutamine + 518 ADP + 18 L-aspartate + 19 L-glycine + 10 L-arginine + 17 L-asparagine + 17 L-serine + 4 L-cysteine + 15 L-histidine + 30 L-isoleucine + 21 L-proline + 24 L-threonine + 4 L-tryptophan + 14 L-tyrosine + 36 L-leucine + 31 L-lysine + 13 L-phenylalanine + 28 L-valine in the cytoplasm. r_YGR234W_subunit_degradation, no gene assigned.
- YGR240C_peptide → YGR240C_folding in the cytoplasm. YGR240C folding into c, no gene assigned.
- YGR240C_folding → YGR240C_misfolding in the cytoplasm. YGR240C Misfolding, no gene assigned.
- YGR240C_misfolding → YGR240C_subunit in the cytoplasm. YGR240C Misfolding, no gene assigned.
- 1283 H2O + 1283 ATP + YGR240C_subunit → 1283 H+ + 1283 phosphate + 67 L-glutamate + 15 L-methionine + 86 L-alanine + 28 L-glutamine + 1283 ADP + 59 L-aspartate + 82 L-glycine + 49 L-arginine + 45 L-asparagine + 76 L-serine + 12 L-cysteine + 23 L-histidine + 62 L-isoleucine + 28 L-proline + 63 L-threonine + 12 L-tryptophan + 21 L-tyrosine + 86 L-leucine + 63 L-lysine + 40 L-phenylalanine + 71 L-valine in the cytoplasm. r_YGR240C_subunit_degradation, no gene assigned.
- YGR247W_peptide → YGR247W_translocate_1 in the cytoplasm. YGR247W_Post_translation_PSTA_sec_RAC_complex, no gene assigned.
- H2O + ATP + YGR247W_translocate_1 → H+ + phosphate + ADP + YGR247W_translocate_2 in the cytoplasm. YGR247W_Post_translation_PSTA_sec_Ssa1_Ydj1_Snl1_complex, no gene assigned.
- YGR247W_translocate_2 → YGR247W_translocate_3 in the cytoplasm. YGR247W_Post_translation_PSTA_sec_SEC61SEC63C_complex, no gene assigned.
- YGR248W_peptide → YGR248W_folding in the cytoplasm. YGR248W folding into c, no gene assigned.
- YGR248W_folding → YGR248W_misfolding in the cytoplasm. YGR248W Misfolding, no gene assigned.
- YGR248W_misfolding → YGR248W_subunit in the cytoplasm. YGR248W Misfolding, no gene assigned.
- 331 H2O + 331 ATP + YGR248W_subunit → 331 H+ + 331 phosphate + 20 L-glutamate + 7 L-methionine + 18 L-alanine + 8 L-glutamine + 331 ADP + 13 L-aspartate + 17 L-glycine + 7 L-arginine + 15 L-asparagine + 15 L-serine + 6 L-cysteine + 5 L-histidine + 15 L-isoleucine + 12 L-proline + 10 L-threonine + 4 L-tryptophan + 5 L-tyrosine + 26 L-leucine + 18 L-lysine + 15 L-phenylalanine + 20 L-valine in the cytoplasm. r_YGR248W_subunit_degradation, no gene assigned.
- YGR254W_peptide → YGR254W_folding in the cytoplasm. YGR254W folding into c, no gene assigned.
- YGR254W_folding → YGR254W_misfolding in the cytoplasm. YGR254W Misfolding, no gene assigned.
- YGR254W_misfolding → YGR254W_subunit in the cytoplasm. YGR254W Misfolding, no gene assigned.
- 568 H2O + 568 ATP + YGR254W_subunit → 568 H+ + 568 phosphate + 25 L-glutamate + 7 L-methionine + 55 L-alanine + 9 L-glutamine + 568 ADP + 31 L-aspartate + 37 L-glycine + 14 L-arginine + 19 L-asparagine + 31 L-serine + L-cysteine + 11 L-histidine + 23 L-isoleucine + 15 L-proline + 20 L-threonine + 5 L-tryptophan + 9 L-tyrosine + 40 L-leucine + 37 L-lysine + 16 L-phenylalanine + 33 L-valine in the cytoplasm. r_YGR254W_subunit_degradation, no gene assigned.
- YGR256W_peptide → YGR256W_folding in the cytoplasm. YGR256W folding into c, no gene assigned.
- YGR256W_folding → YGR256W_misfolding in the cytoplasm. YGR256W Misfolding, no gene assigned.
- YGR256W_misfolding → YGR256W_subunit in the cytoplasm. YGR256W Misfolding, no gene assigned.
- 639 H2O + 639 ATP + YGR256W_subunit → 639 H+ + 639 phosphate + 25 L-glutamate + 12 L-methionine + 51 L-alanine + 13 L-glutamine + 639 ADP + 32 L-aspartate + 46 L-glycine + 24 L-arginine + 18 L-asparagine + 28 L-serine + 6 L-cysteine + 11 L-histidine + 40 L-isoleucine + 20 L-proline + 23 L-threonine + 8 L-tryptophan + 15 L-tyrosine + 43 L-leucine + 32 L-lysine + 21 L-phenylalanine + 25 L-valine in the cytoplasm. r_YGR256W_subunit_degradation, no gene assigned.
- YGR260W_peptide → YGR260W_translocate_1 in the cytoplasm. YGR260W_Post_translation_PSTA_sec_RAC_complex, no gene assigned.
- H2O + ATP + YGR260W_translocate_1 → H+ + phosphate + ADP + YGR260W_translocate_2 in the cytoplasm. YGR260W_Post_translation_PSTA_sec_Ssa1_Ydj1_Snl1_complex, no gene assigned.
- YGR260W_translocate_2 → YGR260W_translocate_3 in the cytoplasm. YGR260W_Post_translation_PSTA_sec_SEC61SEC63C_complex, no gene assigned.
- YGR264C_peptide → YGR264C_folding in the cytoplasm. YGR264C folding into c, no gene assigned.
- YGR264C_folding → YGR264C_misfolding in the cytoplasm. YGR264C Misfolding, no gene assigned.
- YGR264C_misfolding → YGR264C_subunit in the cytoplasm. YGR264C Misfolding, no gene assigned.
- 976 H2O + 976 ATP + YGR264C_subunit → 976 H+ + 976 phosphate + 51 L-glutamate + 11 L-methionine + 47 L-alanine + 27 L-glutamine + 976 ADP + 45 L-aspartate + 37 L-glycine + 24 L-arginine + 54 L-asparagine + 54 L-serine + 10 L-cysteine + 22 L-histidine + 41 L-isoleucine + 34 L-proline + 32 L-threonine + 13 L-tryptophan + 35 L-tyrosine + 75 L-leucine + 62 L-lysine + 32 L-phenylalanine + 46 L-valine in the cytoplasm. r_YGR264C_subunit_degradation, no gene assigned.
- YGR277C_peptide → YGR277C_folding in the cytoplasm. YGR277C folding into c, no gene assigned.
- YGR277C_folding → YGR277C_misfolding in the cytoplasm. YGR277C Misfolding, no gene assigned.
- YGR277C_misfolding → YGR277C_subunit in the cytoplasm. YGR277C Misfolding, no gene assigned.
- 396 H2O + 396 ATP + YGR277C_subunit → 396 H+ + 396 phosphate + 25 L-glutamate + 6 L-methionine + 8 L-alanine + 13 L-glutamine + 396 ADP + 12 L-aspartate + 19 L-glycine + 13 L-arginine + 12 L-asparagine + 23 L-serine + 8 L-cysteine + 11 L-histidine + 25 L-isoleucine + 16 L-proline + 20 L-threonine + 3 L-tryptophan + 7 L-tyrosine + 33 L-leucine + 17 L-lysine + 10 L-phenylalanine + 25 L-valine in the cytoplasm. r_YGR277C_subunit_degradation, no gene assigned.
- YGR282C_peptide → YGR282C_translocate_1 in the cytoplasm. YGR282C signal peptide recognition, no gene assigned.
- YGR282C_translocate_1 → YGR282C_translocate_2 in the cytoplasm. YGR282C signal peptide recognition, no gene assigned.
- 2 H2O + 2 GTP + YGR282C_translocate_2 → H+ + 2 phosphate + 2 GDP + YGR282C_translocate_3 in the cytoplasm. Biding of YGR282C-SRPC-SRC to the translocator SEC61C SRCPC and SRC dissociation, no gene assigned.
- 2 H2O + 2 GTP + YGR282C_translocate_2 → H+ + 2 phosphate + 2 GDP + YGR282C_translocate_3 in the cytoplasm. Biding of YGR282C-SRPC-SRC to the translocator SEC61C alternative SRCPC and SRC dissociation, no gene assigned.
- YGR289C_peptide → YGR289C_translocate_1 in the cytoplasm. YGR289C_Post_translation_PSTA_sec_RAC_complex, no gene assigned.
- H2O + ATP + YGR289C_translocate_1 → H+ + phosphate + ADP + YGR289C_translocate_2 in the cytoplasm. YGR289C_Post_translation_PSTA_sec_Ssa1_Ydj1_Snl1_complex, no gene assigned.
- YGR289C_translocate_2 → YGR289C_translocate_3 in the cytoplasm. YGR289C_Post_translation_PSTA_sec_SEC61SEC63C_complex, no gene assigned.
- YGR292W_peptide → YGR292W_translocate_1 in the cytoplasm. YGR292W_Post_translation_PSTA_sec_RAC_complex, no gene assigned.
- H2O + ATP + YGR292W_translocate_1 → H+ + phosphate + ADP + YGR292W_translocate_2 in the cytoplasm. YGR292W_Post_translation_PSTA_sec_Ssa1_Ydj1_Snl1_complex, no gene assigned.
- YGR292W_translocate_2 → YGR292W_translocate_3 in the cytoplasm. YGR292W_Post_translation_PSTA_sec_SEC61SEC63C_complex, no gene assigned.
- YHL003C_peptide → YHL003C_translocate_1 in the cytoplasm. YHL003C_Post_translation_PSTA_sec_RAC_complex, no gene assigned.
- H2O + ATP + YHL003C_translocate_1 → H+ + phosphate + ADP + YHL003C_translocate_2 in the cytoplasm. YHL003C_Post_translation_PSTA_sec_Ssa1_Ydj1_Snl1_complex, no gene assigned.
- YHL003C_translocate_2 → YHL003C_translocate_3 in the cytoplasm. YHL003C_Post_translation_PSTA_sec_SEC61SEC63C_complex, no gene assigned.
- YHL011C_peptide → YHL011C_folding in the cytoplasm. YHL011C folding into c, no gene assigned.
- YHL011C_folding → YHL011C_misfolding in the cytoplasm. YHL011C Misfolding, no gene assigned.
- YHL011C_misfolding → YHL011C_subunit in the cytoplasm. YHL011C Misfolding, no gene assigned.
- 416 H2O + 416 ATP + YHL011C_subunit → 416 H+ + 416 phosphate + 15 L-glutamate + 9 L-methionine + 31 L-alanine + 6 L-glutamine + 416 ADP + 23 L-aspartate + 15 L-glycine + 21 L-arginine + 16 L-asparagine + 23 L-serine + 5 L-cysteine + 6 L-histidine + 32 L-isoleucine + 12 L-proline + 17 L-threonine + 6 L-tyrosine + 30 L-leucine + 20 L-lysine + 8 L-phenylalanine + 26 L-valine in the cytoplasm. r_YHL011C_subunit_degradation, no gene assigned.
- YHL012W_peptide → YHL012W_folding in the cytoplasm. YHL012W folding into c, no gene assigned.
- YHL012W_folding → YHL012W_misfolding in the cytoplasm. YHL012W Misfolding, no gene assigned.
- YHL012W_misfolding → YHL012W_subunit in the cytoplasm. YHL012W Misfolding, no gene assigned.
- 640 H2O + 640 ATP + YHL012W_subunit → 640 H+ + 640 phosphate + 34 L-glutamate + 8 L-methionine + 10 L-alanine + 13 L-glutamine + 640 ADP + 30 L-aspartate + 26 L-glycine + 16 L-arginine + 37 L-asparagine + 38 L-serine + 8 L-cysteine + 9 L-histidine + 43 L-isoleucine + 16 L-proline + 30 L-threonine + 4 L-tryptophan + 15 L-tyrosine + 61 L-leucine + 33 L-lysine + 26 L-phenylalanine + 37 L-valine in the cytoplasm. r_YHL012W_subunit_degradation, no gene assigned.
- YHL016C_peptide → YHL016C_translocate_1 in the cytoplasm. YHL016C signal peptide recognition, no gene assigned.
- YHL016C_translocate_1 → YHL016C_translocate_2 in the cytoplasm. YHL016C signal peptide recognition, no gene assigned.
- 2 H2O + 2 GTP + YHL016C_translocate_2 → H+ + 2 phosphate + 2 GDP + YHL016C_translocate_3 in the cytoplasm. Biding of YHL016C-SRPC-SRC to the translocator SEC61C SRCPC and SRC dissociation, no gene assigned.
- 2 H2O + 2 GTP + YHL016C_translocate_2 → H+ + 2 phosphate + 2 GDP + YHL016C_translocate_3 in the cytoplasm. Biding of YHL016C-SRPC-SRC to the translocator SEC61C alternative SRCPC and SRC dissociation, no gene assigned.
- YHL032C_peptide → YHL032C_folding in the cytoplasm. YHL032C folding into c, no gene assigned.
- YHL032C_folding → YHL032C_misfolding in the cytoplasm. YHL032C Misfolding, no gene assigned.
- YHL032C_misfolding → YHL032C_subunit in the cytoplasm. YHL032C Misfolding, no gene assigned.
- 921 H2O + 921 ATP + YHL032C_subunit → 921 H+ + 921 phosphate + 42 L-glutamate + 18 L-methionine + 48 L-alanine + 30 L-glutamine + 921 ADP + 39 L-aspartate + 46 L-glycine + 37 L-arginine + 26 L-asparagine + 59 L-serine + 12 L-cysteine + 13 L-histidine + 39 L-isoleucine + 34 L-proline + 39 L-threonine + 17 L-tryptophan + 21 L-tyrosine + 65 L-leucine + 48 L-lysine + 31 L-phenylalanine + 46 L-valine in the cytoplasm. r_YHL032C_subunit_degradation, no gene assigned.
- YHL036W_peptide → YHL036W_translocate_1 in the cytoplasm. YHL036W_Post_translation_PSTA_sec_RAC_complex, no gene assigned.
- H2O + ATP + YHL036W_translocate_1 → H+ + phosphate + ADP + YHL036W_translocate_2 in the cytoplasm. YHL036W_Post_translation_PSTA_sec_Ssa1_Ydj1_Snl1_complex, no gene assigned.
- YHL036W_translocate_2 → YHL036W_translocate_3 in the cytoplasm. YHL036W_Post_translation_PSTA_sec_SEC61SEC63C_complex, no gene assigned.
- YHR007C_peptide → YHR007C_translocate_1 in the cytoplasm. YHR007C_Post_translation_PSTA_sec_RAC_complex, no gene assigned.
- H2O + ATP + YHR007C_translocate_1 → H+ + phosphate + ADP + YHR007C_translocate_2 in the cytoplasm. YHR007C_Post_translation_PSTA_sec_Ssa1_Ydj1_Snl1_complex, no gene assigned.
- YHR007C_translocate_2 → YHR007C_translocate_3 in the cytoplasm. YHR007C_Post_translation_PSTA_sec_SEC61SEC63C_complex, no gene assigned.
- YHR013C_peptide → YHR013C_folding in the cytoplasm. YHR013C folding into c, no gene assigned.
- YHR013C_folding → YHR013C_misfolding in the cytoplasm. YHR013C Misfolding, no gene assigned.
- YHR013C_misfolding → YHR013C_subunit in the cytoplasm. YHR013C Misfolding, no gene assigned.
- 309 H2O + 309 ATP + YHR013C_subunit → 309 H+ + 309 phosphate + 22 L-glutamate + 11 L-methionine + 14 L-alanine + 10 L-glutamine + 309 ADP + 20 L-aspartate + 8 L-glycine + 13 L-arginine + 16 L-asparagine + 11 L-serine + 2 L-cysteine + 7 L-histidine + 15 L-isoleucine + 8 L-proline + 13 L-threonine + L-tryptophan + 12 L-tyrosine + 28 L-leucine + 12 L-lysine + 4 L-phenylalanine + 12 L-valine in the cytoplasm. r_YHR013C_subunit_degradation, no gene assigned.
- YHR018C_peptide → YHR018C_folding in the cytoplasm. YHR018C folding into c, no gene assigned.
- YHR018C_folding → YHR018C_misfolding in the cytoplasm. YHR018C Misfolding, no gene assigned.
- YHR018C_misfolding → YHR018C_subunit in the cytoplasm. YHR018C Misfolding, no gene assigned.
- 601 H2O + 601 ATP + YHR018C_subunit → 601 H+ + 601 phosphate + 32 L-glutamate + 14 L-methionine + 31 L-alanine + 16 L-glutamine + 601 ADP + 34 L-aspartate + 39 L-glycine + 25 L-arginine + 14 L-asparagine + 27 L-serine + 4 L-cysteine + 13 L-histidine + 24 L-isoleucine + 12 L-proline + 32 L-threonine + 5 L-tryptophan + 16 L-tyrosine + 57 L-leucine + 27 L-lysine + 20 L-phenylalanine + 22 L-valine in the cytoplasm. r_YHR018C_subunit_degradation, no gene assigned.
- YHR019C_peptide → YHR019C_folding in the cytoplasm. YHR019C folding into c, no gene assigned.
- YHR019C_folding → YHR019C_misfolding in the cytoplasm. YHR019C Misfolding, no gene assigned.
- YHR019C_misfolding → YHR019C_subunit in the cytoplasm. YHR019C Misfolding, no gene assigned.
- 720 H2O + 720 ATP + YHR019C_subunit → 720 H+ + 720 phosphate + 44 L-glutamate + 12 L-methionine + 41 L-alanine + 24 L-glutamine + 720 ADP + 37 L-aspartate + 37 L-glycine + 27 L-arginine + 12 L-asparagine + 35 L-serine + 9 L-cysteine + 10 L-histidine + 28 L-isoleucine + 22 L-proline + 36 L-threonine + 4 L-tryptophan + 23 L-tyrosine + 54 L-leucine + 43 L-lysine + 22 L-phenylalanine + 35 L-valine in the cytoplasm. r_YHR019C_subunit_degradation, no gene assigned.
- YHR020W_peptide → YHR020W_folding in the cytoplasm. YHR020W folding into c, no gene assigned.
- YHR020W_folding → YHR020W_misfolding in the cytoplasm. YHR020W Misfolding, no gene assigned.
- YHR020W_misfolding → YHR020W_subunit in the cytoplasm. YHR020W Misfolding, no gene assigned.
- 894 H2O + 894 ATP + YHR020W_subunit → 894 H+ + 894 phosphate + 56 L-glutamate + 15 L-methionine + 54 L-alanine + 31 L-glutamine + 894 ADP + 38 L-aspartate + 39 L-glycine + 26 L-arginine + 25 L-asparagine + 47 L-serine + 9 L-cysteine + 13 L-histidine + 38 L-isoleucine + 37 L-proline + 33 L-threonine + 12 L-tryptophan + 21 L-tyrosine + 48 L-leucine + 60 L-lysine + 32 L-phenylalanine + 55 L-valine in the cytoplasm. r_YHR020W_subunit_degradation, no gene assigned.
- YHR025W_peptide → YHR025W_folding in the cytoplasm. YHR025W folding into c, no gene assigned.
- YHR025W_folding → YHR025W_misfolding in the cytoplasm. YHR025W Misfolding, no gene assigned.
- YHR025W_misfolding → YHR025W_subunit in the cytoplasm. YHR025W Misfolding, no gene assigned.
- 464 H2O + 464 ATP + YHR025W_subunit → 464 H+ + 464 phosphate + 20 L-glutamate + 8 L-methionine + 27 L-alanine + 14 L-glutamine + 464 ADP + 17 L-aspartate + 28 L-glycine + 17 L-arginine + 17 L-asparagine + 24 L-serine + 8 L-cysteine + 4 L-histidine + 24 L-isoleucine + 29 L-proline + 22 L-threonine + 2 L-tryptophan + 11 L-tyrosine + 40 L-leucine + 13 L-lysine + 10 L-phenylalanine + 23 L-valine in the cytoplasm. r_YHR025W_subunit_degradation, no gene assigned.
- YHR026W_peptide → YHR026W_folding in the cytoplasm. YHR026W folding into c, no gene assigned.
- YHR026W_folding → YHR026W_misfolding in the cytoplasm. YHR026W Misfolding, no gene assigned.
- YHR026W_misfolding → YHR026W_subunit in the cytoplasm. YHR026W Misfolding, no gene assigned.
- 276 H2O + 276 ATP + YHR026W_subunit → 276 H+ + 276 phosphate + 5 L-glutamate + 7 L-methionine + 21 L-alanine + L-glutamine + 276 ADP + 6 L-aspartate + 24 L-glycine + 3 L-arginine + 7 L-asparagine + 20 L-serine + 3 L-cysteine + 2 L-histidine + 25 L-isoleucine + 2 L-proline + 11 L-threonine + 3 L-tryptophan + 9 L-tyrosine + 25 L-leucine + 10 L-lysine + 13 L-phenylalanine + 17 L-valine in the cytoplasm. r_YHR026W_subunit_degradation, no gene assigned.
- YHR039C_A_peptide → YHR039C_A_translocate_1 in the cytoplasm. YHR039C_A_Post_translation_PSTA_sec_RAC_complex, no gene assigned.
- H2O + ATP + YHR039C_A_translocate_1 → H+ + phosphate + ADP + YHR039C_A_translocate_2 in the cytoplasm. YHR039C_A_Post_translation_PSTA_sec_Ssa1_Ydj1_Snl1_complex, no gene assigned.
- YHR039C_A_translocate_2 → YHR039C_A_translocate_3 in the cytoplasm. YHR039C_A_Post_translation_PSTA_sec_SEC61SEC63C_complex, no gene assigned.
- YHR042W_peptide → YHR042W_translocate_1 in the cytoplasm. YHR042W signal peptide recognition, no gene assigned.
- YHR042W_translocate_1 → YHR042W_translocate_2 in the cytoplasm. YHR042W signal peptide recognition, no gene assigned.
- 2 H2O + 2 GTP + YHR042W_translocate_2 → H+ + 2 phosphate + 2 GDP + YHR042W_translocate_3 in the cytoplasm. Biding of YHR042W-SRPC-SRC to the translocator SEC61C SRCPC and SRC dissociation, no gene assigned.
- 2 H2O + 2 GTP + YHR042W_translocate_2 → H+ + 2 phosphate + 2 GDP + YHR042W_translocate_3 in the cytoplasm. Biding of YHR042W-SRPC-SRC to the translocator SEC61C alternative SRCPC and SRC dissociation, no gene assigned.
- YHR044C_peptide → YHR044C_folding in the cytoplasm. YHR044C folding into c, no gene assigned.
- YHR044C_folding → YHR044C_misfolding in the cytoplasm. YHR044C Misfolding, no gene assigned.
- YHR044C_misfolding → YHR044C_subunit in the cytoplasm. YHR044C Misfolding, no gene assigned.
- 319 H2O + 319 ATP + YHR044C_subunit → 319 H+ + 319 phosphate + 13 L-glutamate + 3 L-methionine + 19 L-alanine + 7 L-glutamine + 319 ADP + 21 L-aspartate + 17 L-glycine + 8 L-arginine + 9 L-asparagine + 15 L-serine + 3 L-cysteine + 3 L-histidine + 11 L-isoleucine + 10 L-proline + 17 L-threonine + 3 L-tryptophan + 8 L-tyrosine + 26 L-leucine + 20 L-lysine + 11 L-phenylalanine + 23 L-valine in the cytoplasm. r_YHR044C_subunit_degradation, no gene assigned.
- YHR046C_peptide → YHR046C_folding in the cytoplasm. YHR046C folding into c, no gene assigned.
- YHR046C_folding → YHR046C_misfolding in the cytoplasm. YHR046C Misfolding, no gene assigned.
- YHR046C_misfolding → YHR046C_subunit in the cytoplasm. YHR046C Misfolding, no gene assigned.
- 383 H2O + 383 ATP + YHR046C_subunit → 383 H+ + 383 phosphate + 16 L-glutamate + 8 L-methionine + 13 L-alanine + 6 L-glutamine + 383 ADP + 22 L-aspartate + 26 L-glycine + 7 L-arginine + 15 L-asparagine + 23 L-serine + 7 L-cysteine + 4 L-histidine + 20 L-isoleucine + 9 L-proline + 21 L-threonine + 6 L-tryptophan + 15 L-tyrosine + 20 L-leucine + 23 L-lysine + 11 L-phenylalanine + 24 L-valine in the cytoplasm. r_YHR046C_subunit_degradation, no gene assigned.
- YHR063C_peptide → YHR063C_folding in the cytoplasm. YHR063C folding into c, no gene assigned.
- YHR063C_folding → YHR063C_misfolding in the cytoplasm. YHR063C Misfolding, no gene assigned.
- YHR063C_misfolding → YHR063C_subunit in the cytoplasm. YHR063C Misfolding, no gene assigned.
- 492 H2O + 492 ATP + YHR063C_subunit → 492 H+ + 492 phosphate + 27 L-glutamate + 12 L-methionine + 22 L-alanine + 13 L-glutamine + 492 ADP + 17 L-aspartate + 21 L-glycine + 17 L-arginine + 28 L-asparagine + 21 L-serine + 9 L-cysteine + 7 L-histidine + 25 L-isoleucine + 16 L-proline + 23 L-threonine + 3 L-tryptophan + 13 L-tyrosine + 40 L-leucine + 24 L-lysine + 16 L-phenylalanine + 26 L-valine in the cytoplasm. r_YHR063C_subunit_degradation, no gene assigned.
- YHR068W_peptide → YHR068W_folding in the cytoplasm. YHR068W folding into c, no gene assigned.
- YHR068W_folding → YHR068W_misfolding in the cytoplasm. YHR068W Misfolding, no gene assigned.
- YHR068W_misfolding → YHR068W_subunit in the cytoplasm. YHR068W Misfolding, no gene assigned.
- 503 H2O + 503 ATP + YHR068W_subunit → 503 H+ + 503 phosphate + 24 L-glutamate + 16 L-methionine + 31 L-alanine + 10 L-glutamine + 503 ADP + 31 L-aspartate + 29 L-glycine + 13 L-arginine + 15 L-asparagine + 25 L-serine + 7 L-cysteine + 8 L-histidine + 30 L-isoleucine + 15 L-proline + 17 L-threonine + 5 L-tryptophan + 12 L-tyrosine + 29 L-leucine + 33 L-lysine + 13 L-phenylalanine + 25 L-valine in the cytoplasm. r_YHR068W_subunit_degradation, no gene assigned.
- YHR072W_peptide → YHR072W_translocate_1 in the cytoplasm. YHR072W_Post_translation_PSTA_sec_RAC_complex, no gene assigned.
- H2O + ATP + YHR072W_translocate_1 → H+ + phosphate + ADP + YHR072W_translocate_2 in the cytoplasm. YHR072W_Post_translation_PSTA_sec_Ssa1_Ydj1_Snl1_complex, no gene assigned.
- YHR072W_translocate_2 → YHR072W_translocate_3 in the cytoplasm. YHR072W_Post_translation_PSTA_sec_SEC61SEC63C_complex, no gene assigned.
- YHR079C_peptide → YHR079C_translocate_1 in the cytoplasm. YHR079C signal peptide recognition, no gene assigned.
- YHR079C_translocate_1 → YHR079C_translocate_2 in the cytoplasm. YHR079C signal peptide recognition, no gene assigned.
- 2 H2O + 2 GTP + YHR079C_translocate_2 → H+ + 2 phosphate + 2 GDP + YHR079C_translocate_3 in the cytoplasm. Biding of YHR079C-SRPC-SRC to the translocator SEC61C SRCPC and SRC dissociation, no gene assigned.
- 2 H2O + 2 GTP + YHR079C_translocate_2 → H+ + 2 phosphate + 2 GDP + YHR079C_translocate_3 in the cytoplasm. Biding of YHR079C-SRPC-SRC to the translocator SEC61C alternative SRCPC and SRC dissociation, no gene assigned.
- YHR092C_peptide → YHR092C_translocate_1 in the cytoplasm. YHR092C_Post_translation_PSTA_sec_RAC_complex, no gene assigned.
- H2O + ATP + YHR092C_translocate_1 → H+ + phosphate + ADP + YHR092C_translocate_2 in the cytoplasm. YHR092C_Post_translation_PSTA_sec_Ssa1_Ydj1_Snl1_complex, no gene assigned.
- YHR092C_translocate_2 → YHR092C_translocate_3 in the cytoplasm. YHR092C_Post_translation_PSTA_sec_SEC61SEC63C_complex, no gene assigned.
- YHR094C_peptide → YHR094C_translocate_1 in the cytoplasm. YHR094C_Post_translation_PSTA_sec_RAC_complex, no gene assigned.
- H2O + ATP + YHR094C_translocate_1 → H+ + phosphate + ADP + YHR094C_translocate_2 in the cytoplasm. YHR094C_Post_translation_PSTA_sec_Ssa1_Ydj1_Snl1_complex, no gene assigned.
- YHR094C_translocate_2 → YHR094C_translocate_3 in the cytoplasm. YHR094C_Post_translation_PSTA_sec_SEC61SEC63C_complex, no gene assigned.
- Glucose(3)Mannose(9)GlucoseNAc(2)-PP-dolichol + YHR094C → dolichyl phosphate + YHR094C_G3M9 in the endoplasmic reticulum. YHR094C_ERNG_NG_OSTC_complex ER N-glycosylation, no gene assigned.
- H2O + YHR094C_G3M9 → D-glucose + YHR094C_G2M9 in the endoplasmic reticulum. YHR094C_ERNG_FLI_NG_Cwh41p_complex ER Glycan trimming I, no gene assigned.
- H2O + YHR094C_G2M9 → D-glucose + YHR094C_G1M9 in the endoplasmic reticulum. YHR094C_ERNG_FLII_NG_Rot2p_complex ER Glycan trimming II, no gene assigned.
- H2O + YHR094C_G1M9 → D-glucose + YHR094C_M9 in the endoplasmic reticulum. YHR094C_ERNG_FLIII_NG_Rot2p_complex ER Glycan trimming III, no gene assigned.
- H2O + YHR094C_M9 → D-mannose + YHR094C_M8 in the endoplasmic reticulum. YHR094C_ERNG_FLIV_NG_Mns1p_complex ER demanosylation I, no gene assigned.
- H2O + GTP + YHR094C_M8 → H+ + phosphate + GDP + YHR094C_M8_COP_coated in the endoplasmic reticulum. YHR094C_M8_COPII_TransM_ERGL1B_sec_Sec12p_Sar1p_Sec23p_Sec24p_Bet1p_Bos1p_complex Pre budding complex forming for soluble proteins, no gene assigned.
- 14 H2O + 14 ATP + YHR094C_M9 → 14 H+ + 14 phosphate + 14 ADP + YHR094C_M9_misf in the endoplasmic reticulum. YHR094C M9 ERAD misfold sec Kar2p complex, no gene assigned.
- YHR094C_M9_misf → YHR094C_M9_misf_G1 in the endoplasmic reticulum. YHR094C M9 ERAD2B, no gene assigned.
- H2O + YHR094C_M9_misf_G1 → D-mannose + YHR094C_M9_misf_G2 in the endoplasmic reticulum. YHR094C_M9_ER demanosylation_s_ERAD3A_sec_Mns1p_complex, no gene assigned.